One subsystem of 1262930.0 (lanl/friendlyNets), a genome-scale metabolic model of Prevotella sp. CAG:5226: 8 reactions and 6 genes.
The model file names no subsystems; reactions are grouped by the subsystem or pathway that their identifiers have in BiGG, VMH, KEGG or MetaCyc, so a group may be only a fragment of its pathway.

reaction | equation | compartment | EC | gene rule | PMID
ATP:D-ribose 5-phosphotransferase | D-Ribose + ATP → ADP + H+ + ribose-5-phosphate | cytosol | 2.7.1.15 | CDA43052.1 | -
D-ribose-5-phosphate aldose-ketose-isomerase | ribose-5-phosphate ⇌ D-Ribulose5-phosphate | cytosol | 5.3.1.6 | CDA43092.1 | -
D-Ribulose-5-phosphate 3-epimerase | D-Ribulose5-phosphate ⇌ D-Xylulose5-phosphate | cytosol | 5.1.3.1 | CDA42006.1 | -
Sedoheptulose-7-phosphate:D-glyceraldehyde-3-phosphate glycolaldehyde transferase | Sedoheptulose7-phosphate + Glyceraldehyde3-phosphate ⇌ ribose-5-phosphate + D-Xylulose5-phosphate | cytosol | 2.2.1.1 | CDA43091.1 | -
ATP:D-ribose-5-phosphate diphosphotransferase | ATP + ribose-5-phosphate ⇌ AMP + H+ + PRPP | cytosol | 2.7.6.1 | CDA43911.1 | -
2-deoxy-D-ribose-5-phosphate acetaldehyde-lyase (D-glyceraldehyde-3-phosphate-forming) | deoxyribose-5-phosphate ⇌ Acetaldehyde + Glyceraldehyde3-phosphate | cytosol | 4.1.2.4 | CDA43044.1 | -
Deoxyribokinase | ADP + H+ + deoxyribose-5-phosphate ⇌ Thyminose + ATP | cytosol | 2.7.1.15 | CDA43052.1 | -
sedoheptulose-7-phosphate:D-glyceraldehyde-3-phosphate glyceronetransferase | D-fructose-6-phosphate + D-Erythrose4-phosphate → Glyceraldehyde3-phosphate + Sedoheptulose7-phosphate | cytosol | 2.2.1.2 | - | -

Genes: CDA43092.1, CDA43052.1, CDA42006.1, CDA43044.1, CDA43911.1, CDA43091.1

Subsystem: Pentose phosphate pathway